Catabolism of salicylate esters (SalDE Operon activation) (SMP0646760)

Organism: Fusobacterium periodonticum 2_1_31
Category: Metabolite Pathway / Metabolic
Propagated by homology from SMP0290494

Description:
The salDE operon in Acinetobacter sp. strain ADP1 plays a critical role in the catabolism of ethyl salicylate, enabling the bacterium to utilize this aromatic ester as a carbon source. The operon is induced by the presence of ethyl salicylate through the action of the Arer protein, an aromatic-responsive transcriptional regulator. When ethyl salicylate is present in the environment, it binds to Arer, causing a conformational change that allows Arer to activate the transcription of the salDE operon. The operon encodes two key proteins: SalD, a transporter responsible for the uptake of ethyl salicylate into the cell, and SalE, an esterase that hydrolyzes ethyl salicylate into salicylate and ethanol. The salicylate produced by SalE serves as a critical inducer for the salAR operon, which encodes enzymes that further metabolize salicylate into catechol and ultimately feeding into the TCA cycle for energy production. Thus, the salDE operon acts as a crucial link between the transport and initial breakdown of ethyl salicylate and the activation of downstream metabolic pathways, enabling the bacterium to efficiently degrade and utilize this aromatic compound. The regulatory role of Arer ensures that the operon is expressed only when ethyl salicylate is available, optimizing the cell's metabolic response to environmental conditions.